Urea cycle in Yersinia pseudotuberculosis YPIII
Subsystem of AGORA 1.03 Yersinia pseudotuberculosis YPIII, a genome-scale metabolic model of Yersinia pseudotuberculosis YPIII. It holds 7 reactions and 9 genes.

- Acetyl-CoA + L-glutamate(1-) → N-acetyl-L-glutamate(2-) + CoA + H+ in the cytosol. N-acetylglutamate synthase (EC 2.3.1.1), encoded by 502800.3.peg.1032.
- N(2)-acetyl-L-ornithine + H2O ⇌ acetate + Ornithine in the cytosol. Acetylornithine deacetylase, reversible, encoded by g.1842.peg.3004 or (g.1842.peg.1988 or g.1842.peg.4259).
- Carbamoyl phosphate + Ornithine ⇌ L-citrulline + H+ + phosphate in the cytosol. ornithine carbamoyltransferase (EC 2.1.3.3), encoded by g.1842.peg.3547.
- H+ + Ornithine → CO2 + Putrescine in the cytosol. Ornithine Decarboxylase (EC 4.1.1.17), encoded by g.1842.peg.4232 or g.1842.peg.896.
- S-Adenosylmethioninamine + Putrescine → 5-Methylthioadenosine + H+ + Spermidine in the cytosol. Spermidine Synthase (EC 2.5.1.16), encoded by g.1842.peg.3886.
- 2-acetamido-5-oxopentanoate + NADP+ + phosphate ⇌ N-acetyl-L-gamma-glutamyl phosphate(3-) + H+ + NADPH in the cytosol. N-acetyl-g-glutamyl-phosphate reductase (EC 1.2.1.38), encoded by 502800.3.peg.4034.
- L-Glutamate 5-semialdehyde → 1-Pyrroline-5-carboxylate + H2O + H+ in the cytosol. L-Glutamate 5-Semialdehyde Dehydratase (Spontaneous), encoded by unknown gene.